Starch and sucrose metabolism in Escherichia coli KTE124
Subsystem of AGORA2 Escherichia coli KTE124, a genome-scale metabolic model of Escherichia coli KTE124, version 2.01. It holds 26 reactions and 28 genes.

1. Amylomaltase (maltotriose) (AMALT1), EC 2.4.1.25
   Maltose + maltotriose -> D-glucose + Maltotetraose  (cytosol)
   Genes: WIM_RS05870
   MetaNetX MNXR94163

2. beta-glucosidase (methyl-alpha-D-glucoside) (MADGBG), EC 3.2.1.21
   H2O + alpha-Methyl-D-glucoside <-> D-glucose + methanol  (cytosol)
   Genes: WP_000871498.1
   MetaNetX MNXR94312

3. beta-glucosidase (MBDGBG), EC 3.2.1.21
   H2O + beta-Methylglucoside <-> D-glucose + methanol  (cytosol)
   Genes: WP_000871498.1
   MetaNetX MNXR94313

4. Maltose phosphorylase (MLTP4), EC 2.4.1.8
   Maltose + phosphate <-> beta D-Glucose 1-phosphate + D-glucose  (cytosol)
   Genes: WIM_RS16680 and WIM_RS16680
   MetaNetX MNXR93724

5. alpha,alpha-Trehalose:orthophosphate beta-D-glucosyltransferase (TREGLUDR2), EC 2.4.1.64
   phosphate + Trehalose <-> beta D-Glucose 1-phosphate + D-glucose  (cytosol)
   Genes: WIM_RS16680 and WIM_RS16680
   MetaNetX MNXR93767

6. Sucrose:sucrose 1F-beta-D-fructosyltransferase (S1FBFRCTSLT)
   2 Sucrose <-> 1F-beta-D-Fructosylsucrose + D-glucose  (cytosol)
   Genes: WP_001304764.1 or WIM_RS18790

7. Amylomaltase (maltotetraose) (AMALT2), EC 2.4.1.25
   Maltose + Maltotetraose -> D-glucose + maltopentaose  (cytosol)
   Genes: WIM_RS05870
   MetaNetX MNXR94164

8. Amylomaltase (maltopentaose) (AMALT3), EC 2.4.1.25
   Maltose + maltopentaose -> D-glucose + Maltohexaose  (cytosol)
   Genes: WIM_RS05870
   MetaNetX MNXR94165

9. Amylomaltase (maltohexaose) (AMALT4), EC 2.4.1.25
   Maltose + Maltohexaose -> D-glucose + maltoheptaose  (cytosol)
   Genes: WIM_RS05870
   MetaNetX MNXR94166

10. Maltodextrin phosphorylase (maltoheptaose) (MLTP3), EC 2.4.1.1
   maltoheptaose + phosphate <-> D-Glucose 1-phosphate + Maltohexaose  (cytosol)
   Genes: WP_000081882.1 or WIM_RS05865
   MetaNetX MNXR39736

11. 3 phospho D glyceroyl phosphate alpha D glucose 1 phosphate 6 phosphotransferase (G16BPSi)
   3-Phospho-D-glyceroyl phosphate + D-Glucose 1-phosphate -> 3-Phospho-D-glycerate + Alpha-D-Glucose 1,6-bisphosphate  (cytosol)
   Genes: WIM_RS03135

12. D Glucose 1 phosphate D glucose 1 phosphate 6 phosphotransferase irreversible (G1PPTi)
   2 D-Glucose 1-phosphate + H+ -> Alpha-D-Glucose 1,6-bisphosphate + D-glucose  (cytosol)
   Genes: WP_001297976.1

13. Maltodextrin phosphorylase (maltopentaose) (MLTP1), EC 2.4.1.1
   maltopentaose + phosphate <-> D-Glucose 1-phosphate + Maltotetraose  (cytosol)
   Genes: WP_000081882.1 or WIM_RS05865
   MetaNetX MNXR83380

14. Maltodextrin phosphorylase (maltohexaose) (MLTP2), EC 2.4.1.1
   Maltohexaose + phosphate <-> D-Glucose 1-phosphate + maltopentaose  (cytosol)
   Genes: WP_000081882.1 or WIM_RS05865
   MetaNetX MNXR39735

15. 1,4-beta-D-Glucan glucohydrolase (BGLA), EC 3.2.1.21
   cellobiose + H2O -> 2 D-glucose  (cytosol)
   Genes: WP_000871498.1
   MetaNetX MNXR6106

16. beta-glucoside kinase, cellobiose kinase (CELLBK)
   ATP + cellobiose -> 6-Phospho-beta-D-glucosyl-(1,4)-D-glucose + ADP + H+  (cytosol)
   Genes: WP_001116601.1 or WIM_RS17990
   MetaNetX MNXR26477

17. glycogen synthase (ADPGlc) (GLCS1), EC 2.4.1.21
   ADP alpha-D-glucoside(2-) -> ADP + Glycogen + H+  (cytosol)
   Genes: WIM_RS05770
   MetaNetX MNXR80378

18. glycogen phosphorylase (GLCP)
   Glycogen + phosphate -> D-Glucose 1-phosphate  (cytosol)
   Genes: (WP_000081882.1 or WIM_RS05865) or (WP_000993444.1 or WIM_RS05775)
   MetaNetX MNXR93939

19. Alpha-Glucosidase (MALT), EC 3.2.1.20
   H2O + Maltose -> 2 D-glucose  (cytosol)
   Genes: WP_000695438.1 or WIM_RS21175
   KEGG R00028; MetaNetX MNXR101350

20. maltose-6-phosphate hydrolase (MALT6PH), EC 3.2.1.122
   H2O + Maltose 6-phosphate -> D-Glucose 6-phosphate + D-glucose  (cytosol)
   MetaNetX MNXR93691

21. alpha,alpha-trehalose-phosphate synthase (UDP-forming) (TRE6PS), EC 2.4.1.15
   D-Glucose 6-phosphate + UDPglucose -> H+ + alpha,alpha-Trehalose 6-phosphate + UDP  (cytosol)
   Genes: WIM_RS13805
   MetaNetX MNXR69996

22. trehalose-6-phosphate hydrolase (TRE6PH), EC 3.2.1.93
   H2O + alpha,alpha-Trehalose 6-phosphate -> D-Glucose 6-phosphate + D-glucose  (cytosol)
   Genes: WIM_RS01350
   MetaNetX MNXR93690

23. trehalose-phosphatase (TRE6PP), EC 3.1.3.12
   H2O + alpha,alpha-Trehalose 6-phosphate -> phosphate + Trehalose  (cytosol)
   Genes: WIM_RS13800
   MetaNetX MNXR5121

24. Alpha, Alpha-Trehalase (TREH), EC 3.2.1.28
   H2O + Trehalose -> 2 D-glucose  (cytosol)
   Genes: (WP_000841742.1 or WP_000934214.1 or WIM_RS17280) or WIM_RS05265 or (WP_000945903.1 or WIM_RS15155)
   KEGG R06103; MetaNetX MNXR95163

25. maltose O-acetyltransferase (MALTATr), EC 2.3.1.79
   Acetyl-CoA + Maltose <-> Acetyl-maltose + CoA  (cytosol)
   Genes: WIM_RS20900 or WP_000102539.1
   MetaNetX MNXR3392

26. UDPglucose Pyrophosphohydrolase (UDPGP), EC 3.6.1.45, 3.6.1.8, 3.6.1.9
   H2O + UDPglucose -> D-Glucose 1-phosphate + 2 H+ + UMP  (cytosol)
   Genes: WIM_RS20795
   KEGG R00287; MetaNetX MNXR105070